L_lactis_3A (DriesClose/Validation-PaRMMoSaHN): L-glutamine biosynthesis III
Organism: an organism or community that the file does not name
17 reactions and 5 genes.

- H2O + Acetyl-CoA + Oxaloacetate → H+ + CoA + Citrate in the cytosol. acetyl-CoA:oxaloacetate C-acetyltransferase (thioester-hydrolysing) (EC 2.3.3.3, 2.3.3.16, 2.3.3.1, 4.1.3.7), encoded by EABAIN_03345.
- Citrate ⇌ Isocitrate in the cytosol. citrate hydroxymutase (EC 4.2.1.3, 4.2.1.4), encoded by EABAIN_03350.
- NADP + Isocitrate → CO2 + 2-Oxoglutarate + NADPH in the cytosol. Isocitrate:NADP+ oxidoreductase (decarboxylating) (EC 1.1.1.42), encoded by EABAIN_03355.
- 2 H+ + 2-Oxoglutarate + L-Glutamine + 2 Reducedferredoxin → 2 L-Glutamate + 2 Oxidizedferredoxin in the cytosol. L-Glutamate:ferredoxin oxidoreductase (transaminating) (EC 1.4.7.1), encoded by EABAIN_06910.
- NAD + Isocitrate → CO2 + NADH + 2-Oxoglutarate in the cytosol. Isocitrate:NAD+ oxidoreductase (decarboxylating) (EC 1.1.1.87, 1.1.1.286), encoded by EABAIN_03355 or EABAIN_06450.
- NADP + Isocitrate ⇌ H+ + NADPH + Oxalosuccinate in the cytosol. Isocitrate:NADP+ oxidoreductase (decarboxylating) (EC 1.1.1.42), encoded by EABAIN_03355.
- H+ + Oxalosuccinate → CO2 + 2-Oxoglutarate in the cytosol. oxalosuccinate carboxy-lyase (2-oxoglutarate-forming) (EC 1.1.1.42), encoded by EABAIN_03355.
- NADP + D-threo-Isocitric acid ⇌ H+ + NADPH + Oxalosuccinate in the cytosol. Isocitrate:NADP+ oxidoreductase (EC 1.1.1.42), encoded by EABAIN_03355.
- NADP + D-erythro-Isocitric acid ⇌ H+ + NADPH + Oxalosuccinate in the cytosol. Isocitrate:NADP+ oxidoreductase (EC 1.1.1.42), encoded by EABAIN_03355.
- Isocitrate ⇌ H2O + cis-Aconitate in the cytosol. isocitrate hydro-lyase (cis-aconitate-forming) (EC 4.2.1.3, 4.2.1.4), encoded by EABAIN_03350.
- Citrate ⇌ H2O + cis-Aconitate in the cytosol. citrate hydro-lyase (cis-aconitate-forming) (EC 4.2.1.3, 4.2.1.4), encoded by EABAIN_03350.
- D-threo-Isocitric acid ⇌ H2O + cis-Aconitate in the cytosol. isocitrate hydro-lyase (cis-aconitate-forming) (EC 4.2.1.3, 4.2.1.4), encoded by EABAIN_03350.
- D-erythro-Isocitric acid ⇌ H2O + cis-Aconitate in the cytosol. isocitrate hydro-lyase (cis-aconitate-forming) (EC 4.2.1.3, 4.2.1.4), encoded by EABAIN_03350.
- Citrate ⇌ D-threo-Isocitric acid in the cytosol. citrate hydroxymutase (EC 4.2.1.3, 4.2.1.4), encoded by EABAIN_03350.
- NADP + D-threo-Isocitric acid → CO2 + 2-Oxoglutarate + NADPH in the cytosol. Isocitrate:NADP+ oxidoreductase (decarboxylating) (EC 1.1.1.42), encoded by EABAIN_03355.
- Citrate ⇌ D-erythro-Isocitric acid in the cytosol. citrate hydroxymutase (EC 4.2.1.3, 4.2.1.4), encoded by EABAIN_03350.
- NADP + D-erythro-Isocitric acid → CO2 + 2-Oxoglutarate + NADPH in the cytosol. Isocitrate:NADP+ oxidoreductase (decarboxylating) (EC 1.1.1.42), encoded by EABAIN_03355.

Genes: EABAIN_03355, EABAIN_03345, EABAIN_06450, EABAIN_03350, EABAIN_06910